Citrate cycle (TCA cycle) in an organism or community that the file does not name
Subsystem of gapfilled_cpd00001_c0 (C-CoMP-STC/GEM-mit1002), a genome-scale metabolic model of an organism or community that the file does not name. It holds 12 reactions and 12 genes.
The model file names no subsystems; reactions are grouped by the subsystem or pathway that their identifiers have in BiGG, VMH, KEGG or MetaCyc, so a group may be only a fragment of its pathway.

- NAD + L-Malate <=> NADH + Oxaloacetate + H+ in the cytosol. (S)-malate:NAD+ oxidoreductase (EC 1.1.1.299, 1.1.1.37), encoded by 3380.
- H2O + Acetyl-CoA + Oxaloacetate => CoA + H+ + Citrate in the cytosol. acetyl-CoA:oxaloacetate C-acetyltransferase (thioester-hydrolysing) (EC 2.3.3.1, 2.3.3.16, 2.3.3.3), encoded by 1864.
- Citrate <=> H2O + cis-Aconitate in the cytosol. citrate hydro-lyase (cis-aconitate-forming) (EC 4.2.1.3, 4.2.1.4), encoded by 747 or 754 or 362.
- Isocitrate <=> H2O + cis-Aconitate in the cytosol. isocitrate hydro-lyase (cis-aconitate-forming) (EC 4.2.1.3), encoded by 747 or 754 or 362.
- ATP + CoA + Succinate => ADP + Phosphate + Succinyl-CoA in the cytosol. Succinate:CoA ligase (ADP-forming) (EC 6.2.1.5), encoded by 1872 and 1871.
- Succinyl-CoA + Dihydrolipoamide <=> CoA + S-Succinyldihydrolipoamide in the cytosol. succinyl-CoA:enzyme N6-(dihydrolipoyl)lysine S-succinyltransferase (EC 2.3.1.61), encoded by 1870.
- Lipoamide + 3-Carboxy-1-hydroxypropyl-ThPP <=> TPP + S-Succinyldihydrolipoamide in the cytosol. 3-Carboxy-1-hydroxypropyl-ThPP:lipoamde (EC 1.2.4.2), encoded by 1869.
- 2-Oxoglutarate + TPP + H+ => CO2 + 3-Carboxy-1-hydroxypropyl-ThPP in the cytosol. 2-Oxoglutarate:Thiamin diphosphate 2-oxidoreductase(decarboxylating (EC 1.2.4.2), encoded by 1869.
- L-Malate <=> H2O + Fumarate in the cytosol. (S)-malate hydro-lyase (fumarate-forming) (EC 4.2.1.2), encoded by 1930 or 3061.
- NADP + Isocitrate <=> NADPH + H+ + Oxalosuccinate in the cytosol. Isocitrate:NADP+ oxidoreductase (decarboxylating) (EC 1.1.1.42), encoded by 1754.
- H+ + Oxalosuccinate => CO2 + 2-Oxoglutarate in the cytosol. oxalosuccinate carboxy-lyase (2-oxoglutarate-forming) (EC 1.1.1.42, 4.1.1.-), encoded by 1754.
- NAD + Isocitrate => NADH + CO2 + 2-Oxoglutarate in the cytosol. Isocitrate:NAD+ oxidoreductase (decarboxylating) (EC 1.1.1.286, 1.1.1.41), no gene assigned.

Genes: 1754, 1869, 1870, 3380, 1872, 1871, 1930, 3061, 747, 754, 362, 1864